Pyrimidine catabolism in Yersinia enterocolitica subsp palearctica YO527
Subsystem of AGORA2 Yersinia enterocolitica subsp palearctica YO527, a genome-scale metabolic model of Yersinia enterocolitica subsp palearctica YO527, version 2.01. It holds 16 reactions and 20 genes.

- 2-Deoxy-5-hydroxymethylcytidine-5-diphosphate + ATP <-> 2-Deoxy-5-hydroxymethylcytidine-5-triphosphate + ADP in the cytosol. ATP:2-deoxy-5-hydroxymethylcytidine-5-diphosphate phosphotransferase, encoded by WP_005159537.1.
- cytosine + H2O + H+ -> Ammonium + uracil in the cytosol. Cytosine Deaminase (EC 3.5.4.1), encoded by (YEPO527_RS07675 or WP_038892378.1) or WP_005162354.1.
- phosphate + Uridine <-> alpha-D-Ribose 1-phosphate + uracil in the cytosol. Pyrimidine-Nucleoside Phosphorylase (Uracil) (EC 2.4.2.2, 2.4.2.3), encoded by WP_023160141.1 or YEPO527_RS17545.
- dCTP + 2 H2O -> dUMP + Ammonium + Diphosphate in the cytosol. dCTP aminohydrolase (dUMP-forming), encoded by YEPO527_RS02410 or WP_005162332.1.
- dUMP + H2O -> Deoxyuridine + phosphate in the cytosol. 5-Nucleotidase (dUMP) (EC 3.1.3.5, 3.1.3.89), encoded by (YEPO527_RS01625 or YEPO527_RS00935) or YEPO527_RS12600.
- 5,6-dihydrouracil + H2O -> N-carbamoyl-beta-alaninate + H+ in the cytosol. Dihydropyrimidinase (5, 6-Dihydrouracil) (EC 3.5.2.2), encoded by YEPO527_RS03985.
- 5,6-dihydrothymine + H2O -> 3-Ureidoisobutyrate + H+ in the cytosol. Dihydropyrimidinase (Dihydrothymine) (EC 3.5.2.2), encoded by YEPO527_RS03985.
- dUTP + H2O -> dUMP + H+ + Diphosphate in the cytosol. DUTP Diphosphatase (EC 3.6.1.-, 3.6.1.23, 3.6.1.9), encoded by (YEPO527_RS20320 or WP_005164750.1) or (WP_005162886.1 or YEPO527_RS13775 or WP_005160817.1).
- 5-Methylcytosine + H2O + H+ -> Ammonium + Thymine in the cytosol. 5-Methylcytosine aminohydrolase (EC 3.5.4.1), encoded by (YEPO527_RS07675 or WP_038892378.1) or WP_005162354.1.
- phosphate + Thymidine <-> 2-Deoxy-D-ribose 1-phosphate + Thymine in the cytosol. Thymidine Phosphorylase (EC 2.4.2.2, 2.4.2.4), encoded by WP_023160207.1 or YEPO527_RS05685.
- H2O + UMP -> phosphate + Uridine in the cytosol. 5-Nucleotidase (UMP) (EC 3.1.3.5), encoded by YEPO527_RS00935 or YEPO527_RS01625.
- dCMP + H2O -> Deoxycytidine + phosphate in the cytosol. 5-Nucleotidase (dCMP) (EC 3.1.3.5, 3.1.3.89), encoded by YEPO527_RS00935 or YEPO527_RS01625.
- Deoxycytidine + H2O + H+ -> Deoxyuridine + Ammonium in the cytosol. Deoxycytidine Deaminase (EC 3.5.4.5), encoded by (WP_005162332.1 or YEPO527_RS02410) or YEPO527_RS01030.
- CMP + H2O -> Cytidine + phosphate in the cytosol. 5-Nucleotidase (CMP) (EC 3.1.3.5, 3.1.3.91), encoded by YEPO527_RS01625 or YEPO527_RS00935.
- Cytidine + H2O + H+ -> Ammonium + Uridine in the cytosol. Cytidine Deaminase (EC 3.5.4.5), encoded by (WP_005162332.1 or YEPO527_RS02410) or YEPO527_RS01030.
- dTMP + H2O -> phosphate + Thymidine in the cytosol. 5-Nucleotidase (dTMP) (EC 3.1.3.35, 3.1.3.5, 3.1.3.89), encoded by YEPO527_RS01625 or YEPO527_RS00935.